One subsystem of 2015_07_24_model (marichards/methanococcus), a genome-scale metabolic model of an organism or community that the file does not name: 6 reactions and 4 genes.

- D-Glucosamine1-phosphate + Acetyl-CoA → H + N-Acetyl-D-glucosamine1-phosphate + CoA in the cytosol. Acetyl-CoA:D-glucosamine-1-phosphate N-acetyltransferase (EC 2.3.1.157, 2.3.1.4), encoded by mmp1076 and mmp1076.
- N-Acetyl-D-glucosamine1-phosphate + UTP ⇌ PPi + UDP-N-acetylglucosamine in the cytosol. UTP:N-acetyl-alpha-D-glucosamine-1-phosphate uridylyltransferase (EC 2.7.7.23), encoded by mmp1076 and mmp1076.
- UDP-N-acetylglucosamine + Undecaprenyl-diphospho-N-acetylmuramoyl-L-alanyl-D-glutamyl-meso-2-6-diaminopimeloyl-D-alanyl-D-alanine → UDP + Undecaprenyl-diphospho-N-acetylmuramoyl-N-acetylglucosamine-L-ala-D-glu-meso-2-6-diaminopimeloyl-D-ala-D-ala in the cytosol. UDP-N-acetylglucosamine-N-acetylmuramyl-(pentapeptide)pyrophosphoryl-undecaprenol N-acetylglucosamine transferase (EC 2.4.1.227), encoded by mmp0403.
- ATP + NH3 + Undecaprenyl-diphospho-N-acetylmuramoyl-N-acetylglucosamine-L-ala-D-glu-meso-2-6-diaminopimeloyl-D-ala-D-ala → H + Phosphate + ADP + Undecaprenyl-diphospho-N-acetylmuramoyl-N-acetylglucosamine-L-alanyl-D-glutaminyl-meso-2_6-diaminopimeloyl-D-alanyl-D-alanine in the cytosol. Undecaprenyl-diphospho-N-acetylmuramoyl-(N-acetylglucosamine)- (EC 6.3.1.2), encoded by mmp1206.
- ATP + NH3 + Undecaprenyl-diphospho-N-acetylmuramoyl-N-acetylglucosamine-L-alanyl-gamma-D-glutamyl-L-lysyl-D-alanyl-D-alanine → H + Phosphate + ADP + Undecaprenyl-diphospho-N-acetylmuramoyl-N-acetylglucosamine-L-alanyl-D-isoglutaminyl-L-lysyl-D-alanyl-D-alanine in the cytosol. Undecaprenyl-diphospho-N-acetylmuramoyl-(N-acetylglucosamine)- (EC 6.3.1.2), encoded by mmp1206.
- Undecaprenylphosphate + UDP-N-acetylmuramoyl-L-alanyl-D-glutamyl-6-carboxy-L-lysyl-D-alanyl-_D-alanine → UMP + Undecaprenyl-diphospho-N-acetylmuramoyl-L-alanyl-D-glutamyl-meso-2-6-diaminopimeloyl-D-alanyl-D-alanine in the cytosol. UDPMurAc(oyl-L-Ala-D-gamma-Glu-L-Lys-D-Ala-D-Ala):undecaprenyl- (EC 2.7.8.13), encoded by mmp1423.

Subsystem: Peptidoglycan Biosynthesis